# Metabolic pathways - Paenibacillus swuensis (part 6 of 7)
KEGG pathway pswu01100
Organism: Paenibacillus swuensis (Prokaryotes > Bacteria > Bacilli > Paenibacillus)
Projected from a reference pathway through KEGG orthologs, so not all of it need apply to this organism.
Only part of this genome's gene assignments is listed here.

[Further reactions]
(S)-3-Methyl-2-oxopentanoic acid <=> [Dihydrolipoyllysine-residue (2-methylpropanoyl)transferase] S-(2-methylbutanoyl)dihydrolipoyllysine. (S)-3-Methyl-2-oxopentanoic acid + Enzyme N6-(lipoyl)lysine <=> [Dihydrolipoyllysine-residue (2-methylpropanoyl)transferase] S-(2-methylbutanoyl)dihydrolipoyllysine + CO2 (R04225, EC 1.2.4.4). Catalysed by 2-oxoisovalerate dehydrogenase E1 component subunit alpha: SY83_19070; 2-oxoisovalerate dehydrogenase E1 component subunit beta: SY83_19065.
(S)-2-Methylbutanoyl-CoA <=> [Dihydrolipoyllysine-residue (2-methylpropanoyl)transferase] S-(2-methylbutanoyl)dihydrolipoyllysine. (S)-2-Methylbutanoyl-CoA + Enzyme N6-(dihydrolipoyl)lysine <=> CoA + [Dihydrolipoyllysine-residue (2-methylpropanoyl)transferase] S-(2-methylbutanoyl)dihydrolipoyllysine (R03174, EC 2.3.1.168). Catalysed by 2-oxoisovalerate dehydrogenase E2 component (dihydrolipoyl transacylase): SY83_19060.
alpha-D-Glucose <=> D-Fructose (R00878, EC 5.3.1.5). Catalysed by xylose isomerase: SY83_13580.
D-Fructose <=> D-Fructose 6-phosphate. ATP + D-Fructose <=> ADP + D-Fructose 6-phosphate (R00760, EC 2.7.1.4). Catalysed by fructokinase: SY83_03495.
D-Fructose 1-phosphate <=> Glycerone phosphate. D-Fructose 1-phosphate <=> Glycerone phosphate + D-Glyceraldehyde (R02568, EC 4.1.2.13). Catalysed by fructose-bisphosphate aldolase, class II: kbaY.
alpha-D-Glucose <=> beta-D-Glucose (R01602, EC 5.1.3.3). Catalysed by aldose 1-epimerase: SY83_04275.
beta-D-Glucose <=> beta-D-Glucose 6-phosphate. ATP + beta-D-Glucose <=> ADP + beta-D-Glucose 6-phosphate (R01600, EC 2.7.1.2). Catalysed by glucokinase: SY83_11800, SY83_17640.
alpha-D-Glucose 6-phosphate <=> alpha-D-Glucose. Protein N(pi)-phospho-L-histidine + D-Glucose <=> Protein histidine + alpha-D-Glucose 6-phosphate (R02738, EC 2.7.1.199). Catalysed by sugar PTS system EIIA component: SY83_10525; glucose PTS system EIICBA or EIICB component: SY83_07375, SY83_15425.
CTP <=> CMP. CTP + H2O <=> CMP + Diphosphate (R00515, EC 3.6.1.-). Catalysed by nucleoside triphosphate pyrophosphatase: SY83_13825.
CMP <=> Cytidine. CMP + H2O <=> Cytidine + Orthophosphate (R00511, EC 3.1.3.5). Catalysed by 5'-nucleotidase: SY83_21695.
Cytidine <=> Uridine. Cytidine + H2O <=> Uridine + Ammonia (R01878, EC 3.5.4.5). Catalysed by cytidine deaminase: SY83_02280, SY83_14785.
Uracil <=> Cytosine. Cytosine + H2O <=> Uracil + Ammonia (R00974, EC 3.5.4.1). Catalysed by cytosine/creatinine deaminase: SY83_10070.
Cytidine <=> Cytosine. Cytidine + Orthophosphate <=> Cytosine + alpha-D-Ribose 1-phosphate (R02296, EC 2.4.2.2). Catalysed by pyrimidine-nucleoside phosphorylase: deoA; purine/pyrimidine-nucleoside phosphorylase: SY83_08730.
CMP <=> Cytidine. ATP + Cytidine <=> ADP + CMP (R00513, EC 2.7.1.48). Catalysed by uridine kinase: SY83_19570.
CMP <=> Cytidine. UTP + Cytidine <=> UDP + CMP (R00516). Catalysed by uridine kinase: SY83_19570.
CMP <=> Cytidine. GTP + Cytidine <=> GDP + CMP (R00517, EC 2.7.1.48). Catalysed by uridine kinase: SY83_19570.
CMP <=> Cytidine. dATP + Cytidine <=> dADP + CMP (R01548). Catalysed by uridine kinase: SY83_19570.
CMP <=> Cytidine. dGTP + Cytidine <=> dGDP + CMP (R02091). Catalysed by uridine kinase: SY83_19570.
CMP <=> Cytidine. dCTP + Cytidine <=> dCDP + CMP (R02371). Catalysed by uridine kinase: SY83_19570.
CMP <=> Cytidine. dUTP + Cytidine <=> dUDP + CMP (R02372). Catalysed by uridine kinase: SY83_19570.
CDP <=> CMP. ATP + CMP <=> ADP + CDP (R00512, EC 2.7.4.25). Catalysed by CMP/dCMP kinase: SY83_18700.
dUDP <=> dUMP. ATP + dUMP <=> ADP + dUDP (R02098, EC 2.7.4.9). Catalysed by dTMP kinase: SY83_06625.
dUMP <=> dCMP. dCMP + H2O <=> dUMP + Ammonia (R01663, EC 3.5.4.12). Catalysed by dCMP deaminase: SY83_14470.
L-Serine <=> 5,10-Methylenetetrahydromethanopterin. L-Serine + 5,6,7,8-Tetrahydromethanopterin <=> 5,10-Methylenetetrahydromethanopterin + Glycine + H2O (R09099, EC 2.1.2.1). Catalysed by glycine hydroxymethyltransferase: SY83_10665.
Chitin <=> N-Acetyl-D-glucosamine. Chitin + H2O <=> N-Acetyl-D-glucosamine + Chitin (R01206, EC 3.2.1.14). Catalysed by chitinase: SY83_00105, SY83_07735.
Chitin <=> Chitobiose. Chitin + H2O <=> Chitobiose + Chitin (R02334, EC 3.2.1.14). Catalysed by chitinase: SY83_00105, SY83_07735.
Chitobiose <=> N-Acetyl-D-glucosamine. Chitobiose + H2O <=> 2 N-Acetyl-D-glucosamine (R00022, EC 3.2.1.52). Catalysed by beta-N-acetylhexosaminidase: SY83_05150, SY83_12430, SY83_20085.
Uroporphyrinogen I <=> Coproporphyrinogen I. Uroporphyrinogen I <=> Coproporphyrinogen I + 4 CO2 (R04972, EC 4.1.1.37). Catalysed by uroporphyrinogen decarboxylase: SY83_20785.
Heme <=> Heme O. Heme + H2O + trans,trans-Farnesyl diphosphate <=> Heme O + Diphosphate (R07411, EC 2.5.1.141). Catalysed by heme o synthase: SY83_00265.
Heme O <=> Heme A. Heme O + H2O + 2 Acceptor <=> Heme A + 2 Reduced acceptor (R07412, EC 1.17.99.9). Catalysed by heme a synthase: SY83_00155.
Hydroxyproline <=> L-1-Pyrroline-3-hydroxy-5-carboxylate. Hydroxyproline + NAD+ <=> L-1-Pyrroline-3-hydroxy-5-carboxylate + NADH + H+ (R03291, EC 1.5.1.2). Catalysed by pyrroline-5-carboxylate reductase: SY83_18310.
Hydroxyproline <=> L-1-Pyrroline-3-hydroxy-5-carboxylate. Hydroxyproline + NADP+ <=> L-1-Pyrroline-3-hydroxy-5-carboxylate + NADPH + H+ (R03293, EC 1.5.1.2). Catalysed by pyrroline-5-carboxylate reductase: SY83_18310.
alpha-D-Ribose 1-phosphate <=> D-Ribose 5-phosphate (R01057, EC 5.4.2.2, 5.4.2.7). Catalysed by phosphoglucomutase: SY83_10855; phosphopentomutase: SY83_18950.
UMP <=> UTP. UTP + H2O <=> UMP + Diphosphate (R00662, EC 3.6.1.-). Catalysed by nucleoside triphosphate pyrophosphatase: SY83_13825.
UMP <=> Uridine. UMP + H2O <=> Uridine + Orthophosphate (R00963, EC 3.1.3.5). Catalysed by 5'-nucleotidase: SY83_21695.
UMP <=> Uracil. UMP + Diphosphate <=> Uracil + 5-Phospho-alpha-D-ribose 1-diphosphate (R00966, EC 2.4.2.9). Catalysed by uracil phosphoribosyltransferase: SY83_10685; pyrimidine operon attenuation protein / uracil phosphoribosyltransferase: SY83_15175.
UMP <=> Uridine. UTP + Uridine <=> UDP + UMP (R00967). Catalysed by uridine kinase: SY83_19570.
UMP <=> Uridine. GTP + Uridine <=> GDP + UMP (R00968, EC 2.7.1.48). Catalysed by uridine kinase: SY83_19570.
UMP <=> Uridine. ITP + Uridine <=> IDP + UMP (R00970). Catalysed by uridine kinase: SY83_19570.
UMP <=> Uridine. dGTP + Uridine <=> dGDP + UMP (R01880). Catalysed by uridine kinase: SY83_19570.
UMP <=> Uridine. dTTP + Uridine <=> dTDP + UMP (R02097). Catalysed by uridine kinase: SY83_19570.
UMP <=> Uridine. dCTP + Uridine <=> dCDP + UMP (R02327). Catalysed by uridine kinase: SY83_19570.
UMP <=> Uridine. dUTP + Uridine <=> dUDP + UMP (R02332). Catalysed by uridine kinase: SY83_19570.
Thiamin diphosphate <=> Thiamin monophosphate. Thiamin diphosphate + H2O <=> Thiamin monophosphate + Orthophosphate (R00615, EC 3.6.1.-). Catalysed by ribosome biogenesis GTPase / thiamine phosphate phosphatase: SY83_07860, SY83_15685.
Thiamin diphosphate <=> Thiamin triphosphate. Thiamin diphosphate + ADP <=> Thiamin triphosphate + AMP (R11319, EC 2.7.4.3). Catalysed by adenylate kinase: SY83_11515.
Inositol 1-phosphate <=> myo-Inositol. Inositol 1-phosphate + H2O <=> myo-Inositol + Orthophosphate (R01185, EC 3.1.3.25). Catalysed by myo-inositol-1(or 4)-monophosphatase: SY83_02660, SY83_19640.
myo-Inositol <=> 2,4,6/3,5-Pentahydroxycyclohexanone. myo-Inositol + NAD+ <=> 2,4,6/3,5-Pentahydroxycyclohexanone + NADH + H+ (R01183, EC 1.1.1.18). Catalysed by myo-inositol 2-dehydrogenase / D-chiro-inositol 1-dehydrogenase: SY83_02090, SY83_05985.
2,4,6/3,5-Pentahydroxycyclohexanone <=> 3D-3,5/4-Trihydroxycyclohexane-1,2-dione. 2,4,6/3,5-Pentahydroxycyclohexanone <=> 3D-3,5/4-Trihydroxycyclohexane-1,2-dione + H2O (R02782, EC 4.2.1.44). Catalysed by inosose dehydratase: SY83_07250.
Triacylated phosphatidyl-myo-inositol monomannoside <=> Triacylated phosphatidyl-myo-inositol dimannoside. GDP-D-mannose + Triacylated phosphatidyl-myo-inositol monomannoside <=> GDP + Triacylated phosphatidyl-myo-inositol dimannoside (R12041, EC 2.4.1.346). Catalysed by phosphatidyl-myo-inositol dimannoside synthase: SY83_10105.
Phosphatidyl-myo-inositol monomannoside <=> Phosphatidyl-myo-inositol dimannoside. GDP-D-mannose + Phosphatidyl-myo-inositol monomannoside <=> GDP + Phosphatidyl-myo-inositol dimannoside (R12040, EC 2.4.1.346). Catalysed by phosphatidyl-myo-inositol dimannoside synthase: SY83_10105.
Links Menaquinol and Menaquinone. 2 Menaquinol + Oxygen + n H+ <=> 2 Menaquinone + 2 H2O + n H+ (R09492, EC 7.1.1.5). Catalysed by cytochrome aa3-600 menaquinol oxidase subunit I: SY83_17195.
Menaquinone <=> Menaquinol. Menaquinone + H+ + NADH <=> Menaquinol + NAD+ (R02964, EC 1.6.5.2). Catalysed by NAD(P)H dehydrogenase (quinone): SY83_21435; NAD(P)H dehydrogenase (quinone): SY83_03010.
2-Polyprenyl-6-methoxy-1,4-benzoquinone <=> 2-Polyprenyl-3-methyl-6-methoxy-1,4-benzoquinone. 2-Polyprenyl-6-methoxy-1,4-benzoquinone + S-Adenosyl-L-methionine <=> 2-Polyprenyl-3-methyl-6-methoxy-1,4-benzoquinone + S-Adenosyl-L-homocysteine (R08774). Catalysed by demethylmenaquinone methyltransferase / 2-methoxy-6-polyprenyl-1,4-benzoquinol methylase: SY83_18600.
Links Ubiquinol and Ubiquinone. 2 Ubiquinol + Oxygen + 4 H+ <=> 2 Ubiquinone + 2 H2O + 4 H+ (R11325, EC 7.1.1.7). Catalysed by cytochrome bd ubiquinol oxidase subunit I: SY83_00945, SY83_21475; cytochrome bd ubiquinol oxidase subunit II: SY83_00940, SY83_21480.
Links Ubiquinol and Ubiquinone. 2 Ubiquinol + Oxygen + 8 H+ <=> 2 Ubiquinone + 2 H2O + 8 H+ (R11335, EC 7.1.1.3). Catalysed by cytochrome o ubiquinol oxidase subunit II: SY83_17190.
meso-2,6-Diaminoheptanedioate <=> UDP-N-acetylmuramoyl-L-alanyl-gamma-D-glutamyl-meso-2,6-diaminopimelate. ATP + UDP-N-acetylmuramoyl-L-alanyl-D-glutamate + meso-2,6-Diaminoheptanedioate <=> ADP + Orthophosphate + UDP-N-acetylmuramoyl-L-alanyl-gamma-D-glutamyl-meso-2,6-diaminopimelate (R02788, EC 6.3.2.13). Catalysed by UDP-N-acetylmuramoyl-L-alanyl-D-glutamate--2,6-diaminopimelate ligase: SY83_15030.
UDP-N-acetylmuramoyl-L-alanyl-gamma-D-glutamyl-meso-2,6-diaminopimelate <=> UDP-N-acetylmuramoyl-L-alanyl-D-glutamyl-6-carboxy-L-lysyl-D-alanyl-D-alanine. ATP + UDP-N-acetylmuramoyl-L-alanyl-gamma-D-glutamyl-meso-2,6-diaminopimelate + D-Alanyl-D-alanine <=> ADP + Orthophosphate + UDP-N-acetylmuramoyl-L-alanyl-D-glutamyl-6-carboxy-L-lysyl-D-alanyl-D-alanine (R04617, EC 6.3.2.10). Catalysed by UDP-N-acetylmuramoyl-tripeptide--D-alanyl-D-alanine ligase: SY83_15035.
UDP-N-acetylmuramoyl-L-alanyl-D-glutamyl-6-carboxy-L-lysyl-D-alanyl-D-alanine <=> Undecaprenyl-diphospho-N-acetylmuramoyl-L-alanyl-D-glutamyl-meso-2,6-diaminopimeloyl-D-alanyl-D-alanine. UDP-N-acetylmuramoyl-L-alanyl-D-glutamyl-6-carboxy-L-lysyl-D-alanyl-D-alanine + di-trans,poly-cis-Undecaprenyl phosphate <=> UMP + Undecaprenyl-diphospho-N-acetylmuramoyl-L-alanyl-D-glutamyl-meso-2,6-diaminopimeloyl-D-alanyl-D-alanine (R05630, EC 2.7.8.13). Catalysed by phospho-N-acetylmuramoyl-pentapeptide-transferase: SY83_15040.
Undecaprenyl-diphospho-N-acetylmuramoyl-L-alanyl-D-glutamyl-meso-2,6-diaminopimeloyl-D-alanyl-D-alanine <=> Undecaprenyl-diphospho-N-acetylmuramoyl-(N-acetylglucosamine)-L-alanyl-D-glutamyl-meso-2,6-diaminopimeloyl-D-alanyl-D-alanine. Undecaprenyl-diphospho-N-acetylmuramoyl-L-alanyl-D-glutamyl-meso-2,6-diaminopimeloyl-D-alanyl-D-alanine + UDP-N-acetyl-alpha-D-glucosamine <=> Undecaprenyl-diphospho-N-acetylmuramoyl-(N-acetylglucosamine)-L-alanyl-D-glutamyl-meso-2,6-diaminopimeloyl-D-alanyl-D-alanine + UDP (R05032, EC 2.4.1.227). Catalysed by UDP-N-acetylglucosamine--N-acetylmuramyl-(pentapeptide) pyrophosphoryl-undecaprenol N-acetylglucosamine transferase: SY83_15055.
Sucrose <=> D-Glucose + D-Fructose. Sucrose + H2O <=> D-Fructose + D-Glucose (R00801, EC 3.2.1.20, 3.2.1.26). Catalysed by alpha-glucosidase: SY83_03680; beta-fructofuranosidase: SY83_09130.
Cellulose <=> Cellodextrin. Cellulose + H2O <=> Cellulose + Cellodextrin (R11307, EC 3.2.1.4). Catalysed by endoglucanase: SY83_01955.
Cellodextrin <=> Cellobiose (R11308, EC 3.2.1.4). Catalysed by endoglucanase: SY83_01955.
D-Glucuronolactone <=> D-Glucarate. D-Glucuronolactone + NAD+ + 2 H2O <=> D-Glucarate + NADH + H+ (R02957, EC 1.2.1.3). Catalysed by aldehyde dehydrogenase (NAD+): SY83_17375, SY83_19865, SY83_19875.
L-Xylulose <=> L-Xylulose 1-phosphate. ATP + L-Xylulose <=> ADP + L-Xylulose 1-phosphate (R01902, EC 2.7.1.5). Catalysed by rhamnulokinase: SY83_08290.
L-Arabinose <=> L-Ribulose (R01761, EC 5.3.1.4). Catalysed by L-arabinose isomerase: SY83_19980.
O-Succinyl-L-homoserine <=> 2-Oxobutanoate. O-Succinyl-L-homoserine + H2O <=> 2-Oxobutanoate + Succinate + Ammonia (R00999, EC 2.5.1.48). Catalysed by cystathionine gamma-synthase: SY83_22405.
O-Succinyl-L-homoserine <=> L-Homocysteine. O-Succinyl-L-homoserine + Hydrogen sulfide <=> L-Homocysteine + Succinate (R01288, EC 2.5.1.48). Catalysed by cystathionine gamma-synthase: SY83_22405.
Adenosyl cobyrinate hexaamide <=> Adenosyl cobinamide. Adenosyl cobyrinate hexaamide + (R)-1-Aminopropan-2-ol <=> Adenosyl cobinamide + H2O (R05226, EC 3.5.1.90). Catalysed by adenosylcobinamide hydrolase: SY83_08810.
Indole-3-acetaldehyde <=> Indole-3-acetate. Indole-3-acetaldehyde + NAD+ + H2O <=> Indole-3-acetate + NADH + H+ (R02678, EC 1.2.1.3). Catalysed by aldehyde dehydrogenase (NAD+): SY83_17375, SY83_19865, SY83_19875.
Nicotinate D-ribonucleotide <=> Nicotinate. Nicotinate D-ribonucleotide + Diphosphate + ADP + Orthophosphate <=> Nicotinate + 5-Phospho-alpha-D-ribose 1-diphosphate + ATP + H2O + H+ (R01724, EC 6.3.4.21). Catalysed by nicotinate phosphoribosyltransferase: SY83_16555.
Nicotinate D-ribonucleotide <=> Nicotinate D-ribonucleoside. Nicotinate D-ribonucleotide + H2O <=> Nicotinate D-ribonucleoside + Orthophosphate (R03346, EC 3.1.3.5). Catalysed by 5'-nucleotidase: SY83_21695.
Nicotinate D-ribonucleoside <=> Nicotinate. Nicotinate D-ribonucleoside + Orthophosphate <=> Nicotinate + alpha-D-Ribose 1-phosphate + H+ (R02295, EC 2.4.2.1). Catalysed by purine-nucleoside phosphorylase: SY83_18940, SY83_18945.
NAD+ <=> NADP+. ATP + NAD+ <=> ADP + NADP+ (R00104, EC 2.7.1.23). Catalysed by NAD+ kinase: ppnK (SY83_00355).
dGDP <=> dGTP. dGTP + Pyruvate <=> dGDP + Phosphoenolpyruvate (R01858, EC 2.7.1.40). Catalysed by pyruvate kinase: SY83_15730, SY83_21590.
dGDP <=> dGMP. ATP + dGMP <=> ADP + dGDP (R02090, EC 2.7.4.8). Catalysed by guanylate kinase: SY83_15635.
dCDP <=> dCMP. ATP + dCMP <=> ADP + dCDP (R01665, EC 2.7.4.25). Catalysed by CMP/dCMP kinase: SY83_18700.
Links Enzyme N6-(lipoyl)lysine + 4-Methyl-2-oxopentanoate and [Dihydrolipoyllysine-residue (2-methylpropanoyl)transferase] S-(3-methylbutanoyl)dihydrolipoyllysine. 4-Methyl-2-oxopentanoate + Enzyme N6-(lipoyl)lysine <=> [Dihydrolipoyllysine-residue (2-methylpropanoyl)transferase] S-(3-methylbutanoyl)dihydrolipoyllysine + CO2 (R01702, EC 1.2.4.4). Catalysed by 2-oxoisovalerate dehydrogenase E1 component subunit alpha: SY83_19070; 2-oxoisovalerate dehydrogenase E1 component subunit beta: SY83_19065.
1,4-beta-D-Mannan <=> D-Mannose. 1,4-beta-D-Mannan + (n-1) H2O <=> n D-Mannose (R01332, EC 3.2.1.78). Catalysed by mannan endo-1,4-beta-mannosidase: SY83_10220, SY83_21425.
L-Alanine <=> Pyruvate. L-Alanine + NAD+ + H2O <=> Pyruvate + Ammonia + NADH + H+ (R00396, EC 1.4.1.1). Catalysed by alanine dehydrogenase: SY83_11720.
L-Alanine <=> D-Alanine (R00401, EC 5.1.1.1). Catalysed by alanine racemase: SY83_13210.
N(omega)-Hydroxyarginine <=> Nitric oxide. 2 N(omega)-Hydroxyarginine + Reduced flavodoxin + 2 Oxygen <=> 2 L-Citrulline + 2 Nitric oxide + Oxidized flavodoxin + 2 H2O (R11713, EC 1.14.14.47). Catalysed by nitric-oxide synthase, bacterial: SY83_12360.
L-Arginine <=> N(omega)-Hydroxyarginine. 2 L-Arginine + 2 Reduced flavodoxin + 2 Oxygen <=> 2 N(omega)-Hydroxyarginine + 2 Oxidized flavodoxin + 2 H2O (R11712, EC 1.14.14.47). Catalysed by nitric-oxide synthase, bacterial: SY83_12360.
L-Citrulline <=> L-Arginine. 2 L-Arginine + 3 Reduced flavodoxin + 4 Oxygen <=> 2 L-Citrulline + 2 Nitric oxide + 3 Oxidized flavodoxin + 4 H2O (R11711, EC 1.14.14.47). Catalysed by nitric-oxide synthase, bacterial: SY83_12360.
Indole <=> L-Tryptophan. L-Serine + Indole <=> L-Tryptophan + H2O (R00674, EC 4.2.1.20). Catalysed by tryptophan synthase alpha chain: SY83_18525; tryptophan synthase beta chain: SY83_18530.
D-Gluconic acid <=> 6-Phospho-D-gluconate. ATP + D-Gluconic acid <=> ADP + 6-Phospho-D-gluconate (R01737, EC 2.7.1.12). Catalysed by gluconokinase: SY83_15380.
2-Dehydro-3-deoxy-D-gluconate <=> (4S)-4,6-Dihydroxy-2,5-dioxohexanoate. 2-Dehydro-3-deoxy-D-gluconate + NAD+ <=> (4S)-4,6-Dihydroxy-2,5-dioxohexanoate + NADH + H+ (R01542, EC 1.1.1.127). Catalysed by 2-dehydro-3-deoxy-D-gluconate 5-dehydrogenase: SY83_21015.
O-Phospho-L-serine <=> L-Cysteine. O-Phospho-L-serine + Hydrogen sulfide <=> L-Cysteine + Orthophosphate (R07274, EC 2.5.1.47). Catalysed by cysteine synthase: SY83_06380, SY83_22525.
Thymine <=> Thymidine. Thymidine + Orthophosphate <=> Thymine + 2-Deoxy-D-ribose 1-phosphate (R01570, EC 2.4.2.2). Catalysed by pyrimidine-nucleoside phosphorylase: deoA; purine/pyrimidine-nucleoside phosphorylase: SY83_08730.
Thymidine <=> dTMP. ATP + Thymidine <=> ADP + dTMP (R01567, EC 2.7.1.21). Catalysed by thymidine kinase: SY83_19630.
dTTP <=> dTMP. dTTP + H2O <=> dTMP + Diphosphate (R11323, EC 3.6.1.-). Catalysed by nucleoside triphosphate pyrophosphatase: SY83_13825.
Thymidine <=> dTMP. dTMP + H2O <=> Thymidine + Orthophosphate (R01569, EC 3.1.3.5, 3.1.3.89). Catalysed by 5'-nucleotidase: SY83_21695; 5'-deoxynucleotidase: SY83_21530.
3-Hydroxypimeloyl-CoA <=> 3-Oxopimeloyl-CoA. 3-Hydroxypimeloyl-CoA + NAD+ <=> 3-Oxopimeloyl-CoA + NADH + H+ (R05305, EC 1.1.1.35). Catalysed by 3-hydroxyacyl-CoA dehydrogenase: SY83_17400.
3-Oxopimeloyl-CoA <=> Glutaryl-CoA. 3-Oxopimeloyl-CoA + CoA <=> Glutaryl-CoA + Acetyl-CoA (R05586, EC 2.3.1.16). Catalysed by acetyl-CoA acyltransferase: SY83_17395.
Biotin <=> Biotinyl-5'-AMP. ATP + Biotin <=> Diphosphate + Biotinyl-5'-AMP (R01074, EC 6.3.4.15). Catalysed by BirA family transcriptional regulator, biotin operon repressor / biotin---[acetyl-CoA-carboxylase] ligase: SY83_18415.
Biotinyl-5'-AMP <=> Holo-[carboxylase]. Biotinyl-5'-AMP + Apo-[carboxylase] <=> AMP + Holo-[carboxylase] (R05145, EC 6.3.4.15). Catalysed by BirA family transcriptional regulator, biotin operon repressor / biotin---[acetyl-CoA-carboxylase] ligase: SY83_18415.
Allantoate <=> (S)-Ureidoglycine. Allantoate + H2O <=> (S)-Ureidoglycine + Ammonia + CO2 (R02423, EC 3.5.3.9). Catalysed by allantoate deiminase: SY83_16755, SY83_21845.
Urea <=> HCO3-. Urea + 2 H2O <=> HCO3- + 2 Ammonia (R13420, EC 3.5.1.5). Catalysed by urease subunit alpha: ureC (SY83_07990); urease subunit beta: SY83_07985; urease subunit gamma: SY83_07980.
HCO3- <=> CO2. HCO3- + H+ <=> CO2 + H2O (R10092, EC 4.2.1.1). Catalysed by carbonic anhydrase: SY83_18130.
(S)-Ureidoglycine <=> Glycine. (S)-Ureidoglycine + Glyoxylate <=> Glycine + Oxalureate (R10908, EC 2.6.1.112). Catalysed by (S)-ureidoglycine---glyoxylate transaminase: SY83_16760.
Starch <=> Dextrin. Starch <=> Dextrin + Maltose (R02112, EC 3.2.1.1, 3.2.1.2). Catalysed by alpha-amylase: SY83_03510; beta-amylase: SY83_02140.
Maltodextrin <=> Maltose. Maltodextrin + H2O <=> Maltose (R11262, EC 3.2.1.1, 3.2.1.2). Catalysed by alpha-amylase: SY83_03510; beta-amylase: SY83_02140.
Maltose <=> D-Glucose. Maltose + H2O <=> 2 D-Glucose (R00028, EC 3.2.1.20). Catalysed by alpha-glucosidase: SY83_03680.
Maltose <=> D-Glucose. Maltose + Orthophosphate <=> D-Glucose + beta-D-Glucose 1-phosphate (R01555, EC 2.4.1.8). Catalysed by maltose phosphorylase: SY83_09365.
S-Adenosyl-L-homocysteine <=> S-Inosyl-L-homocysteine. S-Adenosyl-L-homocysteine + H2O <=> S-Inosyl-L-homocysteine + Ammonia (R00193, EC 3.5.4.28). Catalysed by 5-methylthioadenosine/S-adenosylhomocysteine deaminase: SY83_01305, SY83_18375.
Tetrahydrobiopterin <=> 7,8-Dihydrobiopterin. Tetrahydrobiopterin + NADP+ <=> 7,8-Dihydrobiopterin + NADPH + H+ (R11765, EC 1.5.1.3). Catalysed by dihydrofolate reductase: SY83_17565.
Naringenin 7-O-beta-D-glucoside <=> Naringin. Naringin + H2O <=> Naringenin 7-O-beta-D-glucoside + beta-L-Rhamnose (R13064, EC 3.2.1.40). Catalysed by alpha-L-rhamnosidase: SY83_02185, SY83_08860.
N-Acylsphingosine <=> Glucosylceramide. Glucosylceramide + H2O <=> D-Glucose + N-Acylsphingosine (R01498, EC 3.2.1.45). Catalysed by glucosylceramidase: SY83_05260.
Galactosylceramide <=> Sulfatide. Sulfatide + H2O <=> Galactosylceramide + Sulfate (R04856, EC 3.1.6.8). Catalysed by arylsulfatase A: SY83_13360.
Reduced FMN <=> FMN. Reduced FMN + NADP+ <=> FMN + NADPH + H+ (R05706, EC 1.5.1.38, 1.5.1.39). Catalysed by FMN reductase (NADPH): SY83_16850; FMN reductase [NAD(P)H]: SY83_09875.
Reduced FMN <=> Prenylated FMNH2. Dimethylallyl phosphate + Reduced FMN <=> Prenylated FMNH2 + Orthophosphate (R11225, EC 2.5.1.129). Catalysed by flavin prenyltransferase: SY83_18590.
L-Ribulose 5-phosphate <=> L-Ribulose. ATP + L-Ribulose <=> ADP + L-Ribulose 5-phosphate (R02439, EC 2.7.1.16). Catalysed by L-ribulokinase: SY83_19985.
Formaldehyde <=> Formate. Formaldehyde + NAD+ + H2O <=> Formate + NADH + H+ (R00604, EC 1.2.1.46). Catalysed by glutathione-independent formaldehyde dehydrogenase: SY83_21780.
S-(Hydroxymethyl)glutathione <=> S-Formylglutathione. S-(Hydroxymethyl)glutathione + NAD+ <=> S-Formylglutathione + NADH + H+ (R06983, EC 1.1.1.284). Catalysed by S-(hydroxymethyl)glutathione dehydrogenase / alcohol dehydrogenase: SY83_01940.
Dopamine <=> 3-Methoxytyramine. S-Adenosyl-L-methionine + Dopamine <=> S-Adenosyl-L-homocysteine + 3-Methoxytyramine (R04301, EC 2.1.1.6). Catalysed by catechol O-methyltransferase: SY83_03905.
Homovanillate <=> 3,4-Dihydroxyphenylacetate. S-Adenosyl-L-methionine + 3,4-Dihydroxyphenylacetate <=> S-Adenosyl-L-homocysteine + Homovanillate (R03304, EC 2.1.1.6). Catalysed by catechol O-methyltransferase: SY83_03905.
Propanoate <=> Propanoyl-CoA. ATP + Propanoate + CoA <=> AMP + Diphosphate + Propanoyl-CoA (R00925, EC 6.2.1.1). Catalysed by acetyl-CoA synthetase: SY83_15470.
Propanoate <=> Propanoyl phosphate. ATP + Propanoate <=> ADP + Propanoyl phosphate (R01353, EC 2.7.2.1). Catalysed by acetate kinase: SY83_18350.
D-Tagatose 6-phosphate <=> D-Tagatose 1,6-bisphosphate. D-Tagatose 6-phosphate + ATP <=> D-Tagatose 1,6-bisphosphate + ADP (R03236, EC 2.7.1.11). Catalysed by 6-phosphofructokinase 1: SY83_20675.
D-Tagatose 6-phosphate <=> D-Tagatose 1,6-bisphosphate. CTP + D-Tagatose 6-phosphate <=> CDP + D-Tagatose 1,6-bisphosphate (R03237, EC 2.7.1.11). Catalysed by 6-phosphofructokinase 1: SY83_20675.
D-Tagatose 6-phosphate <=> D-Tagatose 1,6-bisphosphate. UTP + D-Tagatose 6-phosphate <=> UDP + D-Tagatose 1,6-bisphosphate (R03238, EC 2.7.1.11). Catalysed by 6-phosphofructokinase 1: SY83_20675.
D-Tagatose 6-phosphate <=> D-Tagatose 1,6-bisphosphate. ITP + D-Tagatose 6-phosphate <=> IDP + D-Tagatose 1,6-bisphosphate (R03239, EC 2.7.1.11). Catalysed by 6-phosphofructokinase 1: SY83_20675.
myo-Inositol 4-phosphate <=> myo-Inositol. myo-Inositol 4-phosphate + H2O <=> myo-Inositol + Orthophosphate (R01186, EC 3.1.3.25). Catalysed by myo-inositol-1(or 4)-monophosphatase: SY83_02660, SY83_19640.
4-Aminobutyraldehyde <=> 4-Aminobutanoate. 4-Aminobutyraldehyde + NADP+ + H2O <=> 4-Aminobutanoate + NADPH + H+ (R01986, EC 1.2.1.3). Catalysed by aldehyde dehydrogenase (NAD+): SY83_17375, SY83_19865, SY83_19875.
4-Aminobutyraldehyde <=> 4-Aminobutanoate. 4-Aminobutyraldehyde + NAD+ + H2O <=> 4-Aminobutanoate + NADH + H+ (R02549, EC 1.2.1.3). Catalysed by aldehyde dehydrogenase (NAD+): SY83_17375, SY83_19865, SY83_19875.
L-Adrenaline <=> L-Metanephrine. S-Adenosyl-L-methionine + L-Adrenaline <=> S-Adenosyl-L-homocysteine + L-Metanephrine (R02920, EC 2.1.1.6). Catalysed by catechol O-methyltransferase: SY83_03905.
3,4-Dihydroxymandelaldehyde <=> 3,4-Dihydroxyphenylethyleneglycol. 3,4-Dihydroxyphenylethyleneglycol + NAD+ <=> 3,4-Dihydroxymandelaldehyde + NADH + H+ (R04880, EC 1.1.1.1). Catalysed by S-(hydroxymethyl)glutathione dehydrogenase / alcohol dehydrogenase: SY83_01940.
3,4-Dihydroxyphenylethyleneglycol <=> 3-Methoxy-4-hydroxyphenylethyleneglycol. S-Adenosyl-L-methionine + 3,4-Dihydroxyphenylethyleneglycol <=> S-Adenosyl-L-homocysteine + 3-Methoxy-4-hydroxyphenylethyleneglycol (R04881, EC 2.1.1.6). Catalysed by catechol O-methyltransferase: SY83_03905.
3,4-Dihydroxymandelate <=> 3-Methoxy-4-hydroxymandelate. S-Adenosyl-L-methionine + 3,4-Dihydroxymandelate <=> S-Adenosyl-L-homocysteine + 3-Methoxy-4-hydroxymandelate (R04887, EC 2.1.1.6). Catalysed by catechol O-methyltransferase: SY83_03905.
L-Noradrenaline <=> L-Normetanephrine. S-Adenosyl-L-methionine + L-Noradrenaline <=> S-Adenosyl-L-homocysteine + L-Normetanephrine (R02534, EC 2.1.1.6). Catalysed by catechol O-methyltransferase: SY83_03905.
Creatinine <=> Creatine. Creatinine + H2O <=> Creatine (R01884, EC 3.5.2.10). Catalysed by creatinine amidohydrolase: SY83_02190, SY83_13490.
Creatinine <=> N-Methylhydantoin. Creatinine + H2O <=> N-Methylhydantoin + Ammonia (R02922, EC 3.5.4.21). Catalysed by cytosine/creatinine deaminase: SY83_10070.
L-Glutamate 5-semialdehyde <=> L-Glutamate. L-Glutamate 5-semialdehyde + NAD+ + H2O <=> L-Glutamate + NADH + H+ (R00245, EC 1.2.1.88). Catalysed by 1-pyrroline-5-carboxylate dehydrogenase: SY83_02410.
3'-Phosphoadenylyl sulfate <=> Adenylyl sulfate. 3'-Phosphoadenylyl sulfate + H2O <=> Adenylyl sulfate + Orthophosphate (R00508, EC 3.1.3.7). Catalysed by bifunctional oligoribonuclease and PAP phosphatase NrnA: SY83_16265.
Parapyruvate <=> Pyruvate. Parapyruvate <=> 2 Pyruvate (R00008, EC 4.1.3.17). Catalysed by 4-hydroxy-4-methyl-2-oxoglutarate aldolase: SY83_05340.
D-Galactose <=> D-Tagatose (R13545, EC 5.3.1.4). Catalysed by L-arabinose isomerase: SY83_19980.
Lactose <=> alpha-D-Glucose + D-Galactose. Lactose + H2O <=> alpha-D-Glucose + D-Galactose (R01678, EC 3.2.1.23). Catalysed by beta-galactosidase: SY83_01535, SY83_13510, SY83_19970.
Raffinose <=> Sucrose. Raffinose + H2O <=> D-Galactose + Sucrose (R01103, EC 3.2.1.22). Catalysed by alpha-galactosidase: SY83_03520, SY83_20880; alpha-galactosidase: SY83_02135, SY83_02175, SY83_04355, SY83_04405, SY83_04410, SY83_08070, SY83_09285, SY83_12130, SY83_20330, SY83_22450.
Raffinose <=> Melibiose. Raffinose + H2O <=> Melibiose + D-Fructose (R02410, EC 3.2.1.26). Catalysed by beta-fructofuranosidase: SY83_09130.
Melibiose <=> D-Glucose. Melibiose + H2O <=> D-Galactose + D-Glucose (R01101, EC 3.2.1.22). Catalysed by alpha-galactosidase: SY83_03520, SY83_20880; alpha-galactosidase: SY83_02135, SY83_02175, SY83_04355, SY83_04405, SY83_04410, SY83_08070, SY83_09285, SY83_12130, SY83_20330, SY83_22450.
Stachyose <=> D-Gal alpha 1->6D-Gal alpha 1->6D-Glucose. Stachyose + H2O <=> D-Gal alpha 1->6D-Gal alpha 1->6D-Glucose + D-Fructose (R03635, EC 3.2.1.26). Catalysed by beta-fructofuranosidase: SY83_09130.
D-Gal alpha 1->6D-Gal alpha 1->6D-Glucose <=> D-Galactose. D-Gal alpha 1->6D-Gal alpha 1->6D-Glucose + H2O <=> D-Galactose + Melibiose (R05549, EC 3.2.1.22). Catalysed by alpha-galactosidase: SY83_03520, SY83_20880; alpha-galactosidase: SY83_02135, SY83_02175, SY83_04355, SY83_04405, SY83_04410, SY83_08070, SY83_09285, SY83_12130, SY83_20330, SY83_22450.
Raffinose <=> Stachyose. Stachyose + H2O <=> Raffinose + D-Galactose (R03634, EC 3.2.1.22). Catalysed by alpha-galactosidase: SY83_03520, SY83_20880; alpha-galactosidase: SY83_02135, SY83_02175, SY83_04355, SY83_04405, SY83_04410, SY83_08070, SY83_09285, SY83_12130, SY83_20330, SY83_22450.
sn-Glycerol 3-phosphate <=> Glycerone phosphate. sn-Glycerol 3-phosphate + NAD+ <=> Glycerone phosphate + NADH + H+ (R00842, EC 1.1.1.94). Catalysed by glycerol-3-phosphate dehydrogenase (NAD(P)+): gpsA (SY83_18665).
sn-Glycerol 3-phosphate <=> Glycerone phosphate. sn-Glycerol 3-phosphate + NADP+ <=> Glycerone phosphate + NADPH + H+ (R00844, EC 1.1.1.94). Catalysed by glycerol-3-phosphate dehydrogenase (NAD(P)+): gpsA.
sn-Glycerol 3-phosphate <=> Glycerol. ATP + Glycerol <=> ADP + sn-Glycerol 3-phosphate (R00847, EC 2.7.1.30). Catalysed by glycerol kinase: glpK (SY83_00050).
sn-Glycerol 3-phosphate <=> Glycerone phosphate. sn-Glycerol 3-phosphate + FAD <=> Glycerone phosphate + FADH2 (R00848, EC 1.1.5.3). Catalysed by glycerol-3-phosphate dehydrogenase: SY83_00045.
sn-Glycerol 3-phosphate <=> 1-Acyl-sn-glycerol 3-phosphate. Acyl phosphate + sn-Glycerol 3-phosphate <=> 1-Acyl-sn-glycerol 3-phosphate + Orthophosphate (R12241, EC 2.3.1.275). Catalysed by acyl phosphate:glycerol-3-phosphate acyltransferase: SY83_18670.
1,2-Diacyl-sn-glycerol <=> Phosphatidate. ATP + 1,2-Diacyl-sn-glycerol <=> ADP + Phosphatidate (R02240, EC 2.7.1.107). Catalysed by diacylglycerol kinase (ATP): SY83_02380, SY83_10295.
